AGORA2 Lactobacillus reuteri ERR2221127: genome-scale metabolic model of Lactobacillus reuteri ERR2221127 (version 2.01)
AGORA2 reconstructs the metabolism of human-associated microbes: drafts from KBase/ModelSEED refined with the DEMETER pipeline (Heinken et al. 2023, PMID 36658342).

The model has 1083 reactions, 969 metabolites and 541 genes. Metabolites by compartment: cytoplasm 845, extracellular 124.
Reactions are grouped by the subsystem they have in other AGORA2 strains.

Subsystems (reactions, genes):
- Glycerophospholipid metabolism: 162, 18
- Transport, extracellular: 139, 72
- Exchange/demand reaction: 137, 114
- Fatty acid synthesis: 107, 6
- Nucleotide interconversion: 54, 30
- Cell wall biosynthesis: 47, 22
- Glycolysis/gluconeogenesis: 23, 30
- Pyrimidine synthesis: 23, 15
- Ubiquinone and other terpenoid-quinone biosynthesis: 20, 3
- Folate metabolism: 19, 12
- Pentose phosphate pathway: 19, 19
- Arginine and proline metabolism: 18, 18
- Peptide metabolism: 18, 2
- Methionine and cysteine metabolism: 16, 12
- Vitamin B12 metabolism: 15, 0
- Pyruvate metabolism: 13, 21
- Starch and sucrose metabolism: 13, 4
- Purine synthesis: 11, 13
- Pyrimidine catabolism: 11, 5
- NAD metabolism: 10, 8
- Purine catabolism: 9, 11
- Valine, leucine, and isoleucine metabolism: 9, 5
- Respiration: 9, 14
- Citric acid cycle: 9, 8
- Aminosugar metabolism: 9, 9
- Lysine metabolism: 8, 6
- Fatty acid oxidation: 8, 4
- CoA synthesis: 8, 7
- Fructose and mannose metabolism: 8, 8
- Phenylalanine metabolism: 7, 0
- Heme synthesis: 7, 1
- Vitamin B6 metabolism: 7, 2
- Butanoate metabolism: 6, 4
- Alanine and aspartate metabolism: 6, 7
- Glycine, serine, alanine, and threonine metabolism: 6, 4
- Terpenoid backbone biosynthesis: 6, 3
- Galactose metabolism: 6, 7
- Thiamine metabolism: 6, 7
- Urea cycle: 5, 3
- Cholesterol metabolism: 5, 3
- Squalene and cholesterol synthesis: 5, 5
- Vitamin B2 metabolism: 5, 7
- Nucleotide salvage pathway: 4, 5
- Plant polysaccharide degradation: 4, 2
- Glutamate metabolism: 4, 5
- Propanoate metabolism: 3, 2
- Aminobenzoate degradation: 3, 2
- Pentose and glucuronate interconversions: 3, 5
- Glutathione metabolism: 3, 5
- Lipopolysaccharide biosynthesis: 3, 5
- Inositol phosphate metabolism: 3, 1
- Benzoate degradation: 2, 3
- Nucleotide sugar metabolism: 2, 3
- tRNA Charging: 2, 1
- Tyrosine metabolism: 2, 3
- Tryptophan metabolism: 1, 1
- Biotin metabolism: 1, 3
- N-glycan degradation: 1, 0
- Tetrahydrobiopterin metabolism: 1, 1
- Miscellaneous: 1, 0
- N-glycan metabolism: 1, 0
- Biosynthesis of siderophore group nonribosomal peptides: 1, 1
- Histidine metabolism: 1, 1
- Glyoxylate and dicarboxylate metabolism: 1, 0
- Oxidative phosphorylation: 1, 1
- Lipoate metabolism: 1, 2
- ROS detoxification: 1, 2
- Others: 1, 1
- Sulfur metabolism: 1, 2
- Unassigned: 1, 2
- Reactions with no subsystem: 1, 0